One subsystem of AGORA2 Enterobacter hormaechei YT3, a genome-scale metabolic model of Enterobacter hormaechei YT3, version 2.01: 28 reactions and 33 genes.

1. acyl-CoA dehydrogenase (Isobutiryl-CoA), EC 1.3.8.1
   2 isobutyryl-CoA(4-) + O2 → 2 2-Methylprop-2-enoyl-CoA + 2 H2O  (cytosol)
   Genes: g.31510.CDS.150
   MetaNetX MNXR428

2. dihydroxy-acid dehydratase (2,3-dihydroxy-3-methylbutanoate), EC 4.2.1.9
   (R)-2,3-Dihydroxy-3-methylbutanoate → 3-methyl-2-oxobutanoate + H2O  (cytosol)
   Genes: 1260282.3.3182.peg or 1260282.3.721.peg
   MetaNetX MNXR68691

3. 3-methyl-2-oxobutanoate synthase, EC 2.3.3.13, 4.1.3.12
   3-Carboxy-3-hydroxy-4-methylpentanoate + CoA + H+ ⇌ 3-methyl-2-oxobutanoate + Acetyl-CoA + H2O  (cytosol)
   Genes: 1260282.3.3909.peg or 1260282.3.517.peg
   MetaNetX MNXR3135

4. Valine Transaminase, EC 2.6.1.42, 2.6.1.6
   2-Oxoglutarate + L-valine ⇌ 3-methyl-2-oxobutanoate + L-glutamate  (cytosol)
   Genes: 1260282.3.3181_18.peg
   KEGG R01214; MetaNetX MNXR96230

5. Valine-pyruvate aminotransferase, reversible, EC 2.6.1.66
   Pyruvate + L-valine ⇌ 3-methyl-2-oxobutanoate + L-alanine  (cytosol)
   Genes: 1260282.3.3218.peg
   MetaNetX MNXR5342

6. Isoleucine Transaminase, EC 2.6.1.42
   2-Oxoglutarate + L-isoleucine ⇌ 3-methyl-2-oxopentanoate + L-glutamate  (cytosol)
   Genes: 1260282.3.3181_18.peg
   Rhea 24804; KEGG R02199; MetaNetX MNXR96228

7. 2-oxoisovalerate dehydrogenase (acylating; 3-methyl-2-oxopentanoate), EC 1.2.1.25
   3-methyl-2-oxopentanoate + CoA + NAD+ → 2-methylbutanoyl-CoA(4-) + CO2 + NADH  (cytosol)
   MetaNetX MNXR79602

8. (S)-2-methylbutanoyl-CoA:oxygen 2,3-oxidoreductase, EC 1.3.8.1
   2 2-methylbutanoyl-CoA(4-) + O2 → 2 2-methylcrotonoyl-CoA(4-) + 2 H2O  (cytosol)
   Genes: g.31510.CDS.150
   MetaNetX MNXR79601

9. Leucine Transaminase, EC 2.6.1.42, 2.6.1.6, 2.6.1.67
   2-Oxoglutarate + L-leucine ⇌ 4-methyl-2-oxopentanoate + L-glutamate  (cytosol)
   Genes: 1260282.3.3181_18.peg
   Rhea 18324; KEGG R01090; MetaNetX MNXR96229

10. 2-oxoisovalerate dehydrogenase (acylating; 4-methyl-2-oxopentaoate), EC 1.2.1.25
   4-methyl-2-oxopentanoate + CoA + NAD+ ⇌ CO2 + Isovaleryl-CoA + NADH  (cytosol)
   MetaNetX MNXR3955

11. 3 hydroxyisobutyrate dehydrogenase, EC 1.1.1.31
   3-hydroxy-2-methylpropanoate + NAD+ → 2-methyl-3-oxopropanoate + H+ + NADH  (cytosol)
   Genes: g.31510.CDS.3380 or g.31510.CDS.1838
   MetaNetX MNXR2960

12. (2R,3S)-3-methylmalate:NAD+ oxidoreductase
   D-erythro-3-Methylmalate + NAD+ → 2-Oxobutanoate + CO2 + NADH  (cytosol)
   Genes: 1260282.3.518.peg

13. (S)-2-Aceto-2-hydroxybutanoate pyruvate-lyase (carboxylating), EC 2.2.1.6
   2-Oxobutanoate + Hydroxy ethyl Thiamin diphosphate ⇌ (S)-2-Aceto-2-hydroxybutanoate + Thiamine diphosphate  (cytosol)
   Genes: 1260282.3.1199_7.peg or 1260282.3.1200_6.peg or 1260282.3.3179_6.peg or 1260282.3.3180_7.peg or 1260282.3.514_7.peg or 1260282.3.515_6.peg
   MetaNetX MNXR79679

14. (S)-2-Aceto-2-hydroxybutanoate isomerase, EC 1.1.1.86, 5.4.99.3
   (S)-2-Aceto-2-hydroxybutanoate ⇌ (R)-3-Hydroxy-3-methyl-2-oxopentanoate  (cytosol)
   Genes: g.31510.CDS.3746 or g.31510.CDS.3746
   MetaNetX MNXR76597

15. (R)-2,3-Dihydroxy-3-methylpentanoate:NADP+ oxidoreductase, EC 1.1.1.86
   (R)-2,3-Dihydroxy-3-methylpentanoate + NADP+ ⇌ (R)-3-Hydroxy-3-methyl-2-oxopentanoate + H+ + NADPH  (cytosol)
   Genes: g.31510.CDS.3746 or g.31510.CDS.3746
   MetaNetX MNXR83171

16. ketol-acid reductoisomerase (2-Acetolactate), EC 1.1.1.86
   (S)-2-Aceto-2-hydroxybutanoate + H+ + NADPH ⇌ (R)-2,3-Dihydroxy-3-methylpentanoate + NADP+  (cytosol)
   Genes: 1260282.3.3185.peg

17. Dihydroxy-acid dehydratase (2,3-dihydroxy-3-methylpentanoate), EC 4.2.1.9
   (R)-2,3-Dihydroxy-3-methylpentanoate → 3-methyl-2-oxopentanoate + H2O  (cytosol)
   Genes: 1260282.3.3182.peg or 1260282.3.721.peg
   MetaNetX MNXR79704

18. pyruvatethiamin diphosphate acetaldehydetransferase, EC 2.2.1.6
   H+ + Pyruvate + Thiamine diphosphate → CO2 + Hydroxy ethyl Thiamin diphosphate  (cytosol)
   Genes: g.31510.CDS.1292 or ((g.31510.CDS.1326 or g.31510.CDS.3172 or g.31510.CDS.869) and (g.31510.CDS.78 or g.31510.CDS.3603 or g.31510.CDS.1891)) or g.31510.CDS.863 or g.31510.CDS.655 or g.31510.CDS.1292
   MetaNetX MNXR73600

19. 2-Acetolactate pyruvate-lyase (carboxylating), EC 2.2.1.6
   (S)-2-Acetolactate + Thiamine diphosphate ⇌ Hydroxy ethyl Thiamin diphosphate + Pyruvate  (cytosol)
   Genes: 1260282.3.1199_7.peg or 1260282.3.1200_6.peg or 1260282.3.3179_6.peg or 1260282.3.3180_7.peg or 1260282.3.514_7.peg or 1260282.3.515_6.peg
   MetaNetX MNXR70454

20. Lipoamide synthase, EC 1.2.4.1
   S-Acetyldihydrolipoamide + Thiamine diphosphate → Hydroxy ethyl Thiamin diphosphate + lipoamide  (cytosol)
   Genes: g.31510.CDS.655
   MetaNetX MNXR79609

21. 3-isopropylmalate dehydrogenase (EC 1.1.1.85)
   3-Carboxy-2-hydroxy-4-methylpentanoate + NAD+ ⇌ 3-Carboxy-4-methyl-2-oxopentanoate + H+ + NADH  (cytosol)
   Genes: 1260282.3.518.peg
   MetaNetX MNXR3132

22. 2-Oxo-4-methyl-3-carboxypentanoate decarboxylation, EC 1.1.1.85
   3-Carboxy-4-methyl-2-oxopentanoate + H+ → 4-methyl-2-oxopentanoate + CO2  (cytosol)
   MetaNetX MNXR3962

23. 3-isopropylmalate dehydratase, EC 4.2.1.33
   3-Carboxy-2-hydroxy-4-methylpentanoate ⇌ 2-Isopropylmaleate + H2O  (cytosol)
   Genes: 1260282.3.519_15.peg or 1260282.3.520_16.peg
   MetaNetX MNXR3134

24. 2-isopropylmalate hydratase, EC 4.2.1.33
   2-Isopropylmaleate + H2O ⇌ 3-Carboxy-3-hydroxy-4-methylpentanoate  (cytosol)
   Genes: 1260282.3.519_15.peg or 1260282.3.520_16.peg
   MetaNetX MNXR3133

25. ketol-acid reductoisomerase (2,3-dihydroxy-3-methylbutanoate), EC 1.1.1.86
   (R)-2,3-Dihydroxy-3-methylbutanoate + NADP+ ⇌ (S)-2-Acetolactate + H+ + NADPH  (cytosol)
   Genes: 1260282.3.3185.peg
   MetaNetX MNXR69294

26. (S)-2-Acetolactate isomerase, EC 5.4.99.3, 1.1.1.86
   (S)-2-Acetolactate ⇌ 2-Oxo-3-hydroxyisovalerate  (cytosol)
   Genes: 1260282.3.3185.peg
   MetaNetX MNXR74397

27. ketol-acid reductoisomerase (2,3-dihydroxy-3-methylbutanoate), EC 1.1.1.86
   (R)-2,3-Dihydroxy-3-methylbutanoate + NADP+ ⇌ 2-Oxo-3-hydroxyisovalerate + H+ + NADPH  (cytosol)
   Genes: 1260282.3.3185.peg
   MetaNetX MNXR74267

28. 2-Methylacetyl-CoA thiolase, EC 2.3.1.16
   2-methylacetoacetyl-CoA(4-) + CoA → Acetyl-CoA + Propanoyl-CoA  (cytosol)
   Genes: g.31510.CDS.3082 or g.31510.CDS.3236 or g.31510.CDS.1791 or g.31510.CDS.2150
   MetaNetX MNXR342

Subsystem: Valine, leucine, and isoleucine metabolism